# Cardiolipin Biosynthesis CL(18:1(9Z)/18:4(6Z,9Z,12Z,15Z)/18:0/22:6(4Z,7Z,10Z,13Z,16Z,19Z)) (SMP0215000)

Organism: Homo sapiens
Category: Metabolite Pathway / Metabolic

## Description
Cardiolipin (CL) is an important component of the inner mitochondrial membrane where it constitutes about 20% of the total lipid composition. It is essential for the optimal function of numerous enzymes that are involved in mitochondrial energy metabolism (Wikipedia). Cardiolipin biosynthesis occurs mainly in the mitochondria, but there also exists an alternative synthesis route for CDP-diacylglycerol that takes place in the endoplasmic reticulum. This second route may supplement this pathway. All membrane-localized enzymes are coloured dark green in the image. First, dihydroxyacetone phosphate (or glycerone phosphate) from glycolysis is used by the cytosolic enzyme glycerol-3-phosphate dehydrogenase [NAD(+)] to synthesize sn-glycerol 3-phosphate. Second, the mitochondrial outer membrane enzyme glycerol-3-phosphate acyltransferase esterifies an acyl-group to the sn-1 position of sn-glycerol 3-phosphate to form 1-acyl-sn-glycerol 3-phosphate (lysophosphatidic acid or LPA). Third, the enzyme 1-acyl-sn-glycerol-3-phosphate acyltransferase converts LPA into phosphatidic acid (PA or 1,2-diacyl-sn-glycerol 3-phosphate) by esterifying an acyl-group to the sn-2 position of the glycerol backbone. PA is then transferred to the inner mitochondrial membrane to continue cardiolipin synthesis. Fourth, magnesium-dependent phosphatidate cytidylyltransferase catalyzes the conversion of PA into CDP-diacylglycerol. Fifth, CDP-diacylglycerol--glycerol-3-phosphate 3-phosphatidyltransferase synthesizes phosphatidylglycerophosphate (PGP). Sixth, phosphatidylglycerophosphatase and protein-tyrosine phosphatase dephosphorylates PGP to form phosphatidylglycerol (PG). Last, cardiolipin synthase catalyzes the synthesis of cardiolipin by transferring a phosphatidyl group from a second CDP-diacylglycerol to PG. It requires a divalent metal cation cofactor.

## Reactions among these elements
1. Dihydroxyacetone phosphate + NADH => Glycerol 3-phosphate + NAD; catalyst: Glycerol-3-phosphate dehydrogenase [NAD(+)], cytoplasmic (GPD1)
2. Oleoyl-CoA + Glycerol 3-phosphate => Coenzyme A + LysoPA(18:1(9Z)/0:0); catalyst: Glycerol-3-phosphate acyltransferase (GPAM), glycerol-3-phosphate acyltransferase
3. LysoPA(18:1(9Z)/0:0) + Stearidonoyl-CoA => Coenzyme A + PA(18:1(9Z)/18:4(6Z,9Z,12Z,15Z)); catalyst: 1-Acyl-sn-glycerol-3-phosphate acyltransferase epsilon

## Proteins
Glycerol-3-phosphate dehydrogenase [NAD(+)], cytoplasmic (GPD1, P21695); 1-Acyl-sn-glycerol-3-phosphate acyltransferase epsilon (AGPAT5, Q9NUQ2); Phosphatidate cytidylyltransferase 2 (CDS2, O95674); CDP-diacylglycerol--glycerol-3-phosphate 3-phosphatidyltransferase, mitochondrial (PGS1, Q32NB8); Phosphatidylglycerophosphatase and protein-tyrosine phosphatase 1 (PTPMT1, Q8WUK0); Cardiolipin synthase (CRLS1, Q9UJA2); Glycerol-3-phosphate acyltransferase

## Genes in the diagram
GPAM

## Metabolites
CDP-DG(18:0/22:6(4Z,7Z,10Z,13Z,16Z,19Z)); Coenzyme A; Cytidine monophosphate; Cytidine triphosphate; Dihydroxyacetone phosphate; Glycerol 3-phosphate; Hydrogen Ion; LysoPA(18:1(9Z)/0:0); NAD; NADH; Oleoyl-CoA; PA(18:1(9Z)/18:4(6Z,9Z,12Z,15Z)); PG(16:0/16:0); Phosphate; Pyrophosphate; Stearidonoyl-CoA; Water

## References
PMID 16678169, PMID 21173190, PMID 22409430, PMID 16460752, PMID 24549054, PMID 7772607, PMID 14702039, PMID 17974005